Fatty Acid Degradation in an organism or community that the file does not name
Subsystem of P3_G6 (Mvgnu/glyclact), a genome-scale metabolic model of an organism or community that the file does not name. It holds 5 reactions and 5 genes.
The model file names no subsystems; reactions are grouped by the subsystem or pathway that their identifiers have in BiGG, VMH, KEGG or MetaCyc, so a group may be only a fragment of its pathway.

reaction | equation | compartment | EC | gene rule | PMID
ACOAD1: Acyl-CoA dehydrogenase (butanoyl-CoA) | Crotonoyl-CoA + H+ + NADH → Butanoyl-CoA + NAD+ | cytosol | 1.3.1.44, 1.3.1.9, 1.3.99.2 | ACHFPADA_00802 | -
ACOAD2: Acyl-CoA dehydrogenase (hexanoyl-CoA) | H+ + Trans-Hex-2-enoyl-CoA + NADH ⇌ Hexanoyl-CoA (n-C6:0CoA) + NAD+ | cytosol | 1.3.1.44 | - | -
FACOAL140: Fatty acid  CoA ligase  tetradecanoate | ATP + CoA + Tetradecanoate (n-C14:0) → AMP + Diphosphate + Tetradecanoyl-CoA (n-C14:0CoA) | cytosol | - | ACHFPADA_01630 or ACHFPADA_03055 | -
HBCE: 3 hydroxyacyl CoA dehydratase  3 hydroxybutanoyl CoA | (S)-3-Hydroxybutanoyl-CoA ⇌ (R)-3-Hydroxybutyryl-CoA | cytosol | - | ACHFPADA_01424 | -
HBRCH: R hydroxy acyl CoA thioesterase  C40 | (R)-3-Hydroxybutyryl-CoA + H2O → (R)-3-Hydroxybutanoate + CoA + H+ | cytosol | - | ACHFPADA_01436 | -